De Novo Triacylglycerol Biosynthesis TG(16:1(9Z)/18:3(6Z,9Z,12Z)/18:1(11Z)) (SMP0021458, PW022333)

Organism: Homo sapiens
Category: Metabolite Pathway / Metabolic

Description:
A triglyceride (TG, triacylglycerol, TAG, or triacylglyceride) is an ester derived from glycerol and three fatty acids. Triglycerides are the main constituents of body fat in humans and other animals, as well as vegetable fat. They are also present in the blood to enable the bidirectional transference of adipose fat and blood glucose from the liver, and are a major component of human skin oils. (Wikipedia) De novo biosynthesis of triglycerides is also known as the phosphatidic acid pathway, and it is mainly associated with the liver and adipose tissue. All membrane-localized enzymes are coloured dark green in the image. First, dihydroxyacetone phosphate (or glycerone phosphate) from glycolysis is used by the cytosolic enzyme glycerol-3-phosphate dehydrogenase [NAD(+)] to synthesize sn-glycerol 3-phosphate. Second, the mitochondrial outer membrane enzyme glycerol-3-phosphate acyltransferase esterifies an acyl-group to the sn-1 position of sn-glycerol 3-phosphate to form 1-acyl-sn-glycerol 3-phosphate (lysophosphatidic acid or LPA). The next three steps are localized to the endoplasmic reticulum membrane. The enzyme 1-acyl-sn-glycerol-3-phosphate acyltransferase converts LPA into phosphatidic acid (1,2-diacyl-sn-glycerol 3-phosphate) by esterifying an acyl-group to the sn-2 position of the glycerol backbone. Next, magnesium-dependent phosphatidate phosphatase catalyzes the conversion of phosphatidic acid into diacylglycerol. Last, the enzyme diacylglycerol O-acyltransferase synthesizes triacylglycerol from diacylglycerol and a fatty acyl-CoA.

Reactions and transport:
1. NADH + Dihydroxyacetone phosphate + Hydrogen Ion => NAD + Glycerol 3-phosphate; catalysed by Glycerol-3-phosphate dehydrogenase [NAD(+)], cytoplasmic (GPD1)
2. Palmitoleyl-CoA + Glycerol 3-phosphate => Coenzyme A + LPA(16:1(9Z)/0:0); catalysed by Glycerol-3-phosphate acyltransferase 1, mitochondrial (GPAM)
3. LPA(16:1(9Z)/0:0) + gamma-Linolenoyl-CoA => Coenzyme A + PA(16:1(9Z)/18:3(6Z,9Z,12Z)); catalysed by 1-acyl-sn-glycerol-3-phosphate acyltransferase alpha (AGPAT1)
4. PA(16:1(9Z)/18:3(6Z,9Z,12Z)) + Water => DG(16:1(9Z)/18:3(6Z,9Z,12Z)/0:0) + Phosphate; catalysed by Phosphatidate phosphatase LPIN1 (LPIN1)
5. DG(16:1(9Z)/18:3(6Z,9Z,12Z)/0:0) + cis-Vaccenoyl-CoA => Coenzyme A + TG(16:1(9Z)/18:3(6Z,9Z,12Z)/18:1(11Z)); catalysed by Diacylglycerol O-acyltransferase 1 (DGAT1)

Linked pathways:
Glycolysis via Dihydroxyacetone phosphate

Proteins:
Glycerol-3-phosphate acyltransferase 1, mitochondrial (GPAM, Q9HCL2); Glycerol-3-phosphate dehydrogenase [NAD(+)], cytoplasmic (GPD1, P21695); 1-acyl-sn-glycerol-3-phosphate acyltransferase alpha (AGPAT1, Q99943); Diacylglycerol O-acyltransferase 1 (DGAT1, O75907); Phosphatidate phosphatase LPIN1 (LPIN1, Q14693)

Metabolites:
Coenzyme A; DG(16:1(9Z)/18:3(6Z,9Z,12Z)/0:0); Dihydroxyacetone phosphate; Glycerol 3-phosphate; Hydrogen Ion; LPA(16:1(9Z)/0:0); NAD; NADH; PA(16:1(9Z)/18:3(6Z,9Z,12Z)); Palmitoleyl-CoA; Phosphate; TG(16:1(9Z)/18:3(6Z,9Z,12Z)/18:1(11Z)); Water; cis-Vaccenoyl-CoA; gamma-Linolenoyl-CoA

References:
PMID 18238778, PMID 21873652, PMID 16214399, PMID 8944226, PMID 24549054, PMID 7772607, PMID 14702039, PMID 17974005